One subsystem of AGORA2 Enterococcus faecium HM1071, a genome-scale metabolic model of Enterococcus faecium HM1071, version 2.01: 158 reactions and 197 genes (part 1 of 2).

- 1,2-Diacyl-sn-glycerol (dioctadecanoyl, n-C18:0) [extracellular space] → 1,2-Diacyl-sn-glycerol (dioctadecanoyl, n-C18:0) [cytosol]. 1,2 diacylglycerol transport (extracellular to cytoplasm, n-C18:0), no gene assigned.
- 1,5-Diaminopentane [cytosol] → 1,5-Diaminopentane [extracellular space]. 1,5-Diaminopentane (cadaverine) export, no gene assigned.
- 2-Oxobutanoate [extracellular space] + proton [extracellular space] ⇌ 2-Oxobutanoate [cytosol] + proton [cytosol]. 2-Oxobutanoate transport via proton symport, reversible, no gene assigned.
- Acetaldehyde [extracellular space] ⇌ Acetaldehyde [cytosol]. Acetaldehyde Reversible Transport, no gene assigned.
- N-acetyl-D-glucosamine [extracellular space] + proton [extracellular space] → N-acetyl-D-glucosamine [cytosol] + proton [cytosol]. N-acetylglucosamine transport via proton symport irreversible, no gene assigned.
- N-acetyl-D-glucosamine [extracellular space] + Phosphoenolpyruvate [cytosol] → N-acetyl-D-glucosamine 6-phosphate(2-) [cytosol] + Pyruvate [cytosol]. N-Acetyl-D-glucosamine transport via PEP:Pyr PTS (EC 2.7.1.69), encoded by SIC_RS10055 and (SIC_RS14750 or SIC_RS06425 or SIC_RS16680) and (SIC_RS14750 or SIC_RS06425 or SIC_RS16680) and unknown gene.
- (R)-Acetoin [extracellular space] ⇌ (R)-Acetoin [cytosol]. R acetoin diffusion, no gene assigned.
- Acetate [extracellular space] ⇌ Acetate [cytosol]. acetate transporter, no gene assigned.
- Adenosine [extracellular space] + proton [extracellular space] ⇌ Adenosine [cytosol] + proton [cytosol]. Adenosine Transport Cnt3, no gene assigned.
- Adenosylcobalamin [extracellular space] + ATP [cytosol] + Water [cytosol] → Adenosylcobalamin [cytosol] + ADP [cytosol] + proton [cytosol] + hydrogenphosphate [cytosol]. Adenosylcobalamin transport via ABC system, encoded by 1157447.3.1070_58.peg.
- L-alanyl-L-aspartate [extracellular space] + ATP [cytosol] + Water [cytosol] → ADP [cytosol] + L-alanyl-L-aspartate [cytosol] + proton [cytosol] + hydrogenphosphate [cytosol]. L-alanyl-L-aspartate transport via ABC system, encoded by (SIC_RS16055 or SIC_RS08380) or (SIC_RS08390 or SIC_RS16045) or (SIC_RS08375 or SIC_RS16050) or (SIC_RS16030 or SIC_RS17625 or SIC_RS08395).
- L-alanyl-L-glutamine [extracellular space] + ATP [cytosol] + Water [cytosol] → ADP [cytosol] + L-alanyl-L-glutamine [cytosol] + proton [cytosol] + hydrogenphosphate [cytosol]. L-alanyl-L-glutamine transport via ABC system, encoded by (SIC_RS08380 or SIC_RS16055) or (SIC_RS08390 or SIC_RS16045) or (SIC_RS08375 or SIC_RS16050) or (SIC_RS16030 or SIC_RS17625 or SIC_RS08395).
- L-alanyl-L-glutamate [extracellular space] + ATP [cytosol] + Water [cytosol] → ADP [cytosol] + L-alanyl-L-glutamate [cytosol] + proton [cytosol] + hydrogenphosphate [cytosol]. L-alanyl-L-glutamate transport via ABC system, encoded by (SIC_RS16055 or SIC_RS08380) or (SIC_RS08390 or SIC_RS16045) or (SIC_RS16050 or SIC_RS08375) or (SIC_RS16030 or SIC_RS17625 or SIC_RS08395).
- L-alanylglycine [extracellular space] + ATP [cytosol] + Water [cytosol] → ADP [cytosol] + L-alanylglycine [cytosol] + proton [cytosol] + hydrogenphosphate [cytosol]. L-alanylglycine transport via ABC system, encoded by (SIC_RS16055 or SIC_RS08380) or (SIC_RS16045 or SIC_RS08390) or (SIC_RS08375 or SIC_RS16050) or (SIC_RS17625 or SIC_RS16030 or SIC_RS08395).
- L-alanyl-L-histidine [extracellular space] + ATP [cytosol] + Water [cytosol] → ADP [cytosol] + L-alanyl-L-histidine [cytosol] + proton [cytosol] + hydrogenphosphate [cytosol]. L-alanyl-L-histidine transport via ABC system, encoded by (SIC_RS16055 or SIC_RS08380) or (SIC_RS16045 or SIC_RS08390) or (SIC_RS16050 or SIC_RS08375) or (SIC_RS08395 or SIC_RS16030 or SIC_RS17625).
- L-alanyl-L-leucine [extracellular space] + ATP [cytosol] + Water [cytosol] → ADP [cytosol] + L-alanyl-L-leucine [cytosol] + proton [cytosol] + hydrogenphosphate [cytosol]. L-alanyl-L-leucine transport via ABC system, encoded by (SIC_RS08380 or SIC_RS16055) or (SIC_RS08390 or SIC_RS16045) or (SIC_RS16050 or SIC_RS08375) or (SIC_RS17625 or SIC_RS16030 or SIC_RS08395).
- L-alanine [extracellular space] ⇌ L-alanine [cytosol]. Transport of Alanine via Pat4, encoded by 1157447.3.208.peg or 1157447.3.773.peg or 1157447.3.2600.peg.
- L-alanyl-L-threonine [extracellular space] + ATP [cytosol] + Water [cytosol] → ADP [cytosol] + L-alanyl-L-threonine [cytosol] + proton [cytosol] + hydrogenphosphate [cytosol]. L-alanyl-L-threonine transport via ABC system, encoded by (SIC_RS08380 or SIC_RS16055) or (SIC_RS08390 or SIC_RS16045) or (SIC_RS08375 or SIC_RS16050) or (SIC_RS08395 or SIC_RS17625 or SIC_RS16030).
- Arbutin [extracellular space] + Phosphoenolpyruvate [cytosol] → Arbutin 6-phosphate [cytosol] + Pyruvate [cytosol]. arbutin transport via PEP:Pyr PTS, encoded by SIC_RS10055 and (SIC_RS13670 or SIC_RS13760 or SIC_RS17000 or SIC_RS06745) and (SIC_RS06745 or SIC_RS13670 or SIC_RS17000 or SIC_RS13760) and (SIC_RS06745 or SIC_RS13670 or SIC_RS17000 or SIC_RS13760) and unknown gene.
- L-arabinose [extracellular space] + ATP [cytosol] + Water [cytosol] → ADP [cytosol] + L-arabinose [cytosol] + proton [cytosol] + hydrogenphosphate [cytosol]. L-arabinose transport via ABC system (EC 3.6.3.17), encoded by (SIC_RS10455 and SIC_RS10460 and SIC_RS10450) or SIC_RS16105 or SIC_RS05445 or SIC_RS05440 or SIC_RS05435.
- L-arabinose [extracellular space] + proton [extracellular space] ⇌ L-arabinose [cytosol] + proton [cytosol]. L-arabinose transport via proton symport, encoded by SIC_RS15725.
- L-arginine [extracellular space] + proton [extracellular space] → L-arginine [cytosol] + proton [cytosol]. L arginine transport in via proton symport, no gene assigned.
- L-arginine [extracellular space] + Ornithine [cytosol] ⇌ L-arginine [cytosol] + Ornithine [extracellular space]. Y+Lat2 Utilized Transport, encoded by 1157447.3.1387.peg or 1157447.3.2589.peg or 1157447.3.2590.peg or 1157447.3.2685.peg.
- Arsenobetaine [extracellular space] + ATP [cytosol] + Water [cytosol] → ADP [cytosol] + Arsenobetaine [cytosol] + proton [cytosol] + hydrogenphosphate [cytosol]. arsenobetaine transport in via ABC system, encoded by SIC_RS15550 and SIC_RS15555 and SIC_RS15555.
- ATP [cytosol] + Biotin [extracellular space] + Water [cytosol] → ADP [cytosol] + Biotin [cytosol] + proton [cytosol] + hydrogenphosphate [cytosol]. Biotin transport via ABC system, encoded by 1157447.3.184_16.peg.
- calcium(2+) [extracellular space] + proton [cytosol] → calcium(2+) [cytosol] + proton [extracellular space]. Calcium transport via proton antiport, irreversible, no gene assigned.
- ATP [cytosol] + Cadmium [cytosol] + Water [cytosol] → ADP [cytosol] + Cadmium [extracellular space] + proton [cytosol] + hydrogenphosphate [cytosol]. cadmium transport out via ABC system (EC 3.6.3.3, 3.6.3.46), encoded by SIC_RS09915 or SIC_RS03765 or SIC_RS03760 or SIC_RS03790 or SIC_RS05290 or SIC_RS09535 or SIC_RS09545.
- Cadmium [cytosol] + proton [extracellular space] + potassium [extracellular space] ⇌ Cadmium [extracellular space] + proton [cytosol] + potassium [cytosol]. cadmium transport out via antiport, reversible, encoded by SIC_RS10155.
- potassium [extracellular space] ⇌ potassium [cytosol]. potassium transport via uniport reversible (facilitated diffusion), no gene assigned.
- proton [extracellular space] + potassium [cytosol] → proton [cytosol] + potassium [extracellular space]. potassium proton antiporter irreversible, encoded by (SIC_RS15880 or SIC_RS07250) or SIC_RS10175.
- proton [extracellular space] + potassium [extracellular space] + Zinc [cytosol] ⇌ proton [cytosol] + potassium [cytosol] + Zinc [extracellular space]. Zinc transport out via antiport, encoded by SIC_RS10155.
- ATP [cytosol] + Water [cytosol] + Zinc [extracellular space] → ADP [cytosol] + proton [cytosol] + hydrogenphosphate [cytosol] + Zinc [cytosol]. zinc transport via ABC system (EC 3.6.3.5), encoded by SIC_RS14545 and SIC_RS14550 and SIC_RS14540.
- cellobiose [extracellular space] + Phosphoenolpyruvate [cytosol] → 6-Phospho-beta-D-glucosyl-(1,4)-D-glucose [cytosol] + Pyruvate [cytosol]. cellobiose transport via PEPPyr PTS, encoded by ((SIC_RS17575 or SIC_RS06200 or SIC_RS15625 or SIC_RS16770 or SIC_RS16790 or SIC_RS06410 or SIC_RS10425 or SIC_RS13625 or SIC_RS12760) and (SIC_RS12765 or SIC_RS10415 or SIC_RS16785)) or (SIC_RS12770 or SIC_RS16780 or SIC_RS10405 or SIC_RS06945).
- ATP [cytosol] + L-cysteinylglycine [extracellular space] + Water [cytosol] → ADP [cytosol] + L-cysteinylglycine [cytosol] + proton [cytosol] + hydrogenphosphate [cytosol]. L-cysteinylglycine transport via ABC system, encoded by (SIC_RS16055 or SIC_RS08380) or (SIC_RS16045 or SIC_RS08390) or (SIC_RS08375 or SIC_RS16050) or (SIC_RS08395 or SIC_RS17625 or SIC_RS16030).
- ATP [cytosol] + Choline [extracellular space] + Water [cytosol] → ADP [cytosol] + Choline [cytosol] + proton [cytosol] + hydrogenphosphate [cytosol]. choline transport via ABC system, encoded by SIC_RS08845 and SIC_RS08855 and SIC_RS08850 and SIC_RS08860.
- Choline [extracellular space] + proton [extracellular space] ⇌ Choline [cytosol] + proton [cytosol]. choline transport via proton symport, reversible, encoded by SIC_RS15890 or SIC_RS14965.
- ATP [cytosol] + Choline sulfate [extracellular space] + Water [cytosol] → ADP [cytosol] + Choline sulfate [cytosol] + proton [cytosol] + hydrogenphosphate [cytosol]. Choline ABC transport, encoded by SIC_RS08860 and SIC_RS08850 and SIC_RS08855 and SIC_RS08845.
- Carbon dioxide [extracellular space] ⇌ Carbon dioxide [cytosol]. CO2 Transporter via Diffusion, no gene assigned.
- Co2+ [cytosol] ⇌ Co2+ [extracellular space]. cobalt transport in/out via permease (no H+), encoded by SIC_RS12890.
- ATP [cytosol] + L-Carnitine [extracellular space] + Water [cytosol] → ADP [cytosol] + L-Carnitine [cytosol] + proton [cytosol] + hydrogenphosphate [cytosol]. L-carnitine transport via ABC system, encoded by SIC_RS08855 and SIC_RS08845 and SIC_RS08850 and SIC_RS08860.
- ATP [cytosol] + crotonobetaine [extracellular space] + Water [cytosol] → ADP [cytosol] + crotonobetaine [cytosol] + proton [cytosol] + hydrogenphosphate [cytosol]. Crotono-betaine ABC transport, encoded by SIC_RS15550 and SIC_RS15555 and SIC_RS15555.
- D-alanine [extracellular space] + proton [extracellular space] ⇌ D-alanine [cytosol] + proton [cytosol]. D-Alanine Transport via Proton Symport, encoded by (SIC_RS16845 or SIC_RS08650) or (unknown gene and (SIC_RS08650 or SIC_RS16845)).
- ATP [cytosol] + Gemcitabine [extracellular space] + Water [cytosol] → ADP [cytosol] + Gemcitabine [cytosol] + proton [cytosol] + hydrogenphosphate [cytosol]. Gemcitabine (2,2-difluorodeoxycytidine) Purine nucleoside ABC transporter, no gene assigned.
- 2,2-Difluorodeoxyuridine [cytosol] → 2,2-Difluorodeoxyuridine [extracellular space]. 2,2-Difluorodeoxyuridine export, no gene assigned.
- L-dopa [extracellular space] + Dopamine [cytosol] ⇌ L-dopa [cytosol] + Dopamine [extracellular space]. L-Dopa/Dopamine antiport, encoded by 1157447.3.772.peg or 1157447.3.839.peg.
- L-dopa [extracellular space] + Dopamine [cytosol] + proton [cytosol] + Sodium [extracellular space] ⇌ L-dopa [cytosol] + Dopamine [extracellular space] + proton [extracellular space] + Sodium [cytosol]. L-Dopa/Dopamine antiport via Na+ and proton, encoded by 1157447.3.840.peg.
- ATP [cytosol] + 2-deoxy-D-ribose [extracellular space] + Water [cytosol] → ADP [cytosol] + 2-deoxy-D-ribose [cytosol] + proton [cytosol] + hydrogenphosphate [cytosol]. Deoxyribose transport via ABC system, encoded by unknown gene and SIC_RS17345 and unknown genes.
- proton [extracellular space] + D-serine [extracellular space] ⇌ proton [cytosol] + D-serine [cytosol]. d_Serine transport via proton symport, encoded by SIC_RS16845 or SIC_RS08650.
- proton [extracellular space] + D-lactate [extracellular space] ⇌ proton [cytosol] + D-lactate [cytosol]. D-Lactate Transport via Proton Symport, no gene assigned.
- Ethanol [extracellular space] + proton [extracellular space] ⇌ Ethanol [cytosol] + proton [cytosol]. ethanol reversible transport via proton symport, no gene assigned.
- ATP [cytosol] + Fe2+ [extracellular space] + Water [cytosol] → ADP [cytosol] + Fe2+ [cytosol] + proton [cytosol] + hydrogenphosphate [cytosol]. iron (II) transport via ABC system, encoded by SIC_RS15535.
- ATP [cytosol] + Fe3+ [extracellular space] + Water [cytosol] → ADP [cytosol] + Fe3+ [cytosol] + proton [cytosol] + hydrogenphosphate [cytosol]. iron (III) transport via ABC system (EC 3.6.3.30), no gene assigned.
- ATP [cytosol] + Ferrichrome [extracellular space] + Water [cytosol] → ADP [cytosol] + Ferrichrome [cytosol] + proton [cytosol] + hydrogenphosphate [cytosol]. Ferrichrome transport via ABC module, encoded by SIC_RS08440 and SIC_RS08430 and SIC_RS08445.
- Formate [extracellular space] + proton [extracellular space] ⇌ Formate [cytosol] + proton [cytosol]. formate transport in via proton symport, encoded by SIC_RS08550.
- D-Fructose [extracellular space] + Phosphoenolpyruvate [cytosol] → D-Fructose 1-phosphate [cytosol] + Pyruvate [cytosol]. D-fructose transport via PEP:Pyr PTS, encoded by unknown gene and (SIC_RS13190 or SIC_RS11780) and (SIC_RS11780 or SIC_RS13195 or SIC_RS13190) and SIC_RS10055 and (SIC_RS11780 or SIC_RS13190).
- D-Fructose [extracellular space] ⇌ D-Fructose [cytosol]. Transport of D-Fructose via Uniport, no gene assigned.
- galactitol [extracellular space] + Phosphoenolpyruvate [cytosol] → Galactitol 1-phosphate [cytosol] + Pyruvate [cytosol]. Galactitol transport via PEP:Pyr PTS, encoded by SIC_RS06240 and SIC_RS06235 and SIC_RS10055 and unknown gene and SIC_RS06230.
- ATP [cytosol] + D-Galactose [extracellular space] + Water [cytosol] → ADP [cytosol] + D-Galactose [cytosol] + proton [cytosol] + hydrogenphosphate [cytosol]. D-galactose transport via ABC system (EC 3.6.3.17), no gene assigned.
- D-Galactose [extracellular space] ⇌ D-Galactose [cytosol]. Galactose Transport (Uniport), no gene assigned.
- D-Galactose [extracellular space] + 2 proton [extracellular space] → D-Galactose [cytosol] + 2 proton [cytosol]. D-Galactose Transport via Proton Symport, encoded by SIC_RS15725.
- D-Glucosamine [extracellular space] + Phosphoenolpyruvate [cytosol] → D-Glucosamine 6-phosphate [cytosol] + Pyruvate [cytosol]. D-glucosamine transport via PEP:Pyr PTS, encoded by unknown gene and SIC_RS10055.
- ATP [cytosol] + gamma-butyrobetaine [extracellular space] + Water [cytosol] → ADP [cytosol] + gamma-butyrobetaine [cytosol] + proton [cytosol] + hydrogenphosphate [cytosol]. gbbtn[c] ABC transport, encoded by SIC_RS15555 and SIC_RS15550 and SIC_RS15555.
- ATP [cytosol] + D-glucose [extracellular space] + Water [cytosol] → ADP [cytosol] + D-glucose [cytosol] + proton [cytosol] + hydrogenphosphate [cytosol]. D-glucose transport via ABC system (EC 3.6.3.17), encoded by (SIC_RS10455 and SIC_RS10460 and SIC_RS10450) or SIC_RS16105.
- D-glucose [extracellular space] + Phosphoenolpyruvate [cytosol] → D-Glucose 6-phosphate [cytosol] + Pyruvate [cytosol]. D-glucose transport via PEP:Pyr PTS, encoded by unknown genes and SIC_RS10055 and unknown genes or (SIC_RS17190 and SIC_RS17190).
- ATP [cytosol] + L-glutamine [extracellular space] + Water [cytosol] → ADP [cytosol] + L-glutamine [cytosol] + proton [cytosol] + hydrogenphosphate [cytosol]. L-glutamine transport via ABC system (EC 3.6.3.21), encoded by SIC_RS11945 and unknown gene and SIC_RS05120.
- 4-Aminobutanoate [cytosol] + L-glutamate [extracellular space] ⇌ 4-Aminobutanoate [extracellular space] + L-glutamate [cytosol]. 4-aminobutyrate/glutamate antiport, encoded by SIC_RS09140 or SIC_RS04245.
- ATP [cytosol] + Glycyl-L-asparagine [extracellular space] + Water [cytosol] → ADP [cytosol] + Glycyl-L-asparagine [cytosol] + proton [cytosol] + hydrogenphosphate [cytosol]. Glycyl-L-asparagine transport via ABC system, encoded by (SIC_RS08380 or SIC_RS16055) or (SIC_RS08390 or SIC_RS16045) or (SIC_RS08375 or SIC_RS16050) or (SIC_RS17625 or SIC_RS16030 or SIC_RS08395).
- ATP [cytosol] + Glycyl-L-aspartate [extracellular space] + Water [cytosol] → ADP [cytosol] + Glycyl-L-aspartate [cytosol] + proton [cytosol] + hydrogenphosphate [cytosol]. Glycyl-L-aspartate transport via ABC system, encoded by (SIC_RS08380 or SIC_RS16055) or (SIC_RS08390 or SIC_RS16045) or (SIC_RS08375 or SIC_RS16050) or (SIC_RS08395 or SIC_RS16030 or SIC_RS17625).
- ATP [cytosol] + glycine betaine [extracellular space] + Water [cytosol] → ADP [cytosol] + glycine betaine [cytosol] + proton [cytosol] + hydrogenphosphate [cytosol]. Glycine betaine transport via ABC system, encoded by (SIC_RS15550 and SIC_RS15555 and SIC_RS15555) or SIC_RS05720 or SIC_RS05725 or SIC_RS15550.
- ATP [cytosol] + Gly-Cys [extracellular space] + Water [cytosol] → ADP [cytosol] + Gly-Cys [cytosol] + proton [cytosol] + hydrogenphosphate [cytosol]. Gly-Cys ABC transporter, encoded by (SIC_RS16055 or SIC_RS08380) or (SIC_RS16045 or SIC_RS08390) or (SIC_RS16050 or SIC_RS08375) or (SIC_RS17625 or SIC_RS16030 or SIC_RS08395).
- Glycerol [cytosol] ⇌ Glycerol [extracellular space]. Glycerol Transport via Channel, encoded by SIC_RS08505 or SIC_RS17045.
- ATP [cytosol] + Glycyl-L-glutamine [extracellular space] + Water [cytosol] → ADP [cytosol] + Glycyl-L-glutamine [cytosol] + proton [cytosol] + hydrogenphosphate [cytosol]. Glycyl-L-glutamine transport via ABC system, encoded by (SIC_RS16055 or SIC_RS08380) or (SIC_RS08390 or SIC_RS16045) or (SIC_RS16050 or SIC_RS08375) or (SIC_RS08395 or SIC_RS17625 or SIC_RS16030).
- ATP [cytosol] + Glycyl-L-glutamate [extracellular space] + Water [cytosol] → ADP [cytosol] + Glycyl-L-glutamate [cytosol] + proton [cytosol] + hydrogenphosphate [cytosol]. Glycyl-L-glutamate transport via ABC system, encoded by (SIC_RS08380 or SIC_RS16055) or (SIC_RS16045 or SIC_RS08390) or (SIC_RS08375 or SIC_RS16050) or (SIC_RS17625 or SIC_RS16030 or SIC_RS08395).
- Glycylleucine [extracellular space] + proton [extracellular space] → Glycylleucine [cytosol] + proton [cytosol]. Transport of Glycylleucine by the Apical Pept1 Amino Acid Transporters, encoded by (SIC_RS16055 or SIC_RS08380) or (SIC_RS08390 or SIC_RS16045) or (SIC_RS08375 or SIC_RS16050) or (SIC_RS16030 or SIC_RS17625 or SIC_RS08395).
- ATP [cytosol] + Glycyl-L-methionine [extracellular space] + Water [cytosol] → ADP [cytosol] + Glycyl-L-methionine [cytosol] + proton [cytosol] + hydrogenphosphate [cytosol]. Glycyl-L-methionine transport via ABC system, encoded by (SIC_RS08380 or SIC_RS16055) or (SIC_RS08390 or SIC_RS16045) or (SIC_RS16050 or SIC_RS08375) or (SIC_RS17625 or SIC_RS16030 or SIC_RS08395).
- ATP [cytosol] + Glycylphenylalanine [extracellular space] + Water [cytosol] → ADP [cytosol] + Glycylphenylalanine [cytosol] + proton [cytosol] + hydrogenphosphate [cytosol]. Glycyl-L-phenylalanine transport via ABC system, encoded by (SIC_RS08380 or SIC_RS16055) or (SIC_RS08390 or SIC_RS16045) or (SIC_RS08375 or SIC_RS16050) or (SIC_RS08395 or SIC_RS17625 or SIC_RS16030).
- ATP [cytosol] + Glycylproline [extracellular space] + Water [cytosol] → ADP [cytosol] + Glycylproline [cytosol] + proton [cytosol] + hydrogenphosphate [cytosol]. Glycyl-L-proline transport via ABC system, encoded by (SIC_RS08380 or SIC_RS16055) or (SIC_RS08390 or SIC_RS16045) or (SIC_RS16050 or SIC_RS08375) or (SIC_RS16030 or SIC_RS17625 or SIC_RS08395).

Subsystem: Transport, extracellular